A KEGG organism pathway
Organism: Marinobacter psychrophilus (Prokaryotes > Bacteria > other Gammaproteobacteria > Marinobacter)
Projected from a reference pathway through KEGG orthologs, so not all of it need apply to this organism.

[Reaction sequence 1]
1) Oxaloacetate + Propanoyl-CoA <=> 2-Methylcitrate. 2-Methylcitrate + CoA <=> Propanoyl-CoA + Oxaloacetate + H2O (R00931, EC 2.3.3.5). Catalysed by 2-methylcitrate synthase: ABA45_10485.
2) 2-Methylcitrate => 2-Methyl-trans-aconitate. 2-Methylcitrate <=> 2-Methyl-trans-aconitate + H2O (R11263, EC 4.2.1.117). Catalysed by 2-methylcitrate dehydratase (2-methyl-trans-aconitate forming): ABA45_10480.
3) 2-Methyl-trans-aconitate <=> (Z)-But-2-ene-1,2,3-tricarboxylate (R11264, EC 5.3.3.-). Catalysed by 2-methylaconitate isomerase: ABA45_10475.
- Alternative to steps 2-3: 2-Methylcitrate => (Z)-But-2-ene-1,2,3-tricarboxylate. 2-Methylcitrate <=> (Z)-But-2-ene-1,2,3-tricarboxylate + H2O (R04424, EC 4.2.1.79). Catalysed by 2-methylcitrate dehydratase: prpD (ABA45_10470).
4) (Z)-But-2-ene-1,2,3-tricarboxylate <=> (2S,3R)-3-Hydroxybutane-1,2,3-tricarboxylate. (2S,3R)-3-Hydroxybutane-1,2,3-tricarboxylate <=> (Z)-But-2-ene-1,2,3-tricarboxylate + H2O (R04425, EC 4.2.1.99). Catalysed by aconitate hydratase 2 / 2-methylisocitrate dehydratase: ABA45_11540; aconitate hydratase A / 2-methylisocitrate dehydratase: ABA45_17070.
5) (2S,3R)-3-Hydroxybutane-1,2,3-tricarboxylate <=> Succinate. (2S,3R)-3-Hydroxybutane-1,2,3-tricarboxylate <=> Pyruvate + Succinate (R00409, EC 4.1.3.30). Catalysed by isocitrate/methylisocitrate lyase: ABA45_16440; methylisocitrate lyase: prpB (ABA45_10490).
6) Succinate <=> Fumarate. Quinone + Succinate <=> Hydroquinone + Fumarate (R02164, EC 1.3.5.1). Catalysed by succinate dehydrogenase flavoprotein subunit: sdhA (ABA45_08160); succinate dehydrogenase iron-sulfur subunit: sdhB (ABA45_08165); succinate dehydrogenase cytochrome b subunit: ABA45_08150; succinate dehydrogenase membrane anchor subunit: ABA45_08155.
7) Fumarate <=> (S)-Malate. (S)-Malate <=> Fumarate + H2O (R01082, EC 4.2.1.2). Catalysed by fumarate hydratase, class I: ABA45_05905; fumarate hydratase, class II: aspA (ABA45_16225).
8) (S)-Malate => Oxaloacetate. (S)-Malate + Quinone <=> Oxaloacetate + Hydroquinone (R00361, EC 1.1.5.4). Catalysed by malate dehydrogenase (quinone): ABA45_09310, ABA45_16205.

[Reaction sequence 2]
1) Glycerone phosphate <=> D-Glyceraldehyde 3-phosphate. D-Glyceraldehyde 3-phosphate <=> Glycerone phosphate (R01015, EC 5.3.1.1). Catalysed by triosephosphate isomerase (TIM): ABA45_15820.
2) D-Glyceraldehyde 3-phosphate <=> 3-Phospho-D-glyceroyl phosphate. D-Glyceraldehyde 3-phosphate + Orthophosphate + NAD+ <=> 3-Phospho-D-glyceroyl phosphate + NADH + H+ (R01061, EC 1.2.1.12). Catalysed by glyceraldehyde 3-phosphate dehydrogenase (phosphorylating): ABA45_05475, gapA (ABA45_11395).
3) 3-Phospho-D-glyceroyl phosphate <=> 3-Phospho-D-glycerate. ATP + 3-Phospho-D-glycerate <=> ADP + 3-Phospho-D-glyceroyl phosphate (R01512, EC 2.7.2.3). Catalysed by phosphoglycerate kinase: ABA45_14675.
4) 3-Phospho-D-glycerate <=> 2-Phospho-D-glycerate. 2-Phospho-D-glycerate <=> 3-Phospho-D-glycerate (R01518, EC 5.4.2.12). Catalysed by 2,3-bisphosphoglycerate-independent phosphoglycerate mutase: ABA45_15285.
5) 2-Phospho-D-glycerate <=> Phosphoenolpyruvate. 2-Phospho-D-glycerate <=> Phosphoenolpyruvate + H2O (R00658, EC 4.2.1.11). Catalysed by enolase 1/2/3: eno (ABA45_06680).
6) Phosphoenolpyruvate => Pyruvate. ATP + Pyruvate <=> ADP + Phosphoenolpyruvate (R00200, EC 2.7.1.40). Catalysed by pyruvate kinase: ABA45_11400.

[Reaction sequence 3]
1) D-Fructose 6-phosphate + D-Glyceraldehyde 3-phosphate <=> D-Erythrose 4-phosphate + D-Xylulose 5-phosphate (R01067, EC 2.2.1.1). Catalysed by transketolase: ABA45_14685.
2) D-Erythrose 4-phosphate + D-Fructose 6-phosphate <=> Sedoheptulose 7-phosphate + D-Glyceraldehyde 3-phosphate. Sedoheptulose 7-phosphate + D-Glyceraldehyde 3-phosphate <=> D-Erythrose 4-phosphate + D-Fructose 6-phosphate (R08575, EC 2.2.1.2). Catalysed by transaldolase: ABA45_05535.
3) Sedoheptulose 7-phosphate + D-Glyceraldehyde 3-phosphate <=> D-Ribose 5-phosphate + D-Xylulose 5-phosphate (R01641, EC 2.2.1.1). Catalysed by transketolase: ABA45_14685.
4) D-Xylulose 5-phosphate <=> D-Ribulose 5-phosphate. D-Ribulose 5-phosphate <=> D-Xylulose 5-phosphate (R01529, EC 5.1.3.1). Catalysed by ribulose-phosphate 3-epimerase: ABA45_16585.
5) D-Ribulose 5-phosphate <=> D-Ribose 5-phosphate. D-Ribose 5-phosphate <=> D-Ribulose 5-phosphate (R01056, EC 5.3.1.6). Catalysed by ribose 5-phosphate isomerase A: ABA45_16360.

[Reaction sequence 4]
1) beta-D-Glucose 6-phosphate => D-Glucono-1,5-lactone 6-phosphate. beta-D-Glucose 6-phosphate + NADP+ <=> D-Glucono-1,5-lactone 6-phosphate + NADPH + H+ (R02736, EC 1.1.1.363, 1.1.1.49). Catalysed by glucose-6-phosphate 1-dehydrogenase: ABA45_11415.
2) D-Glucono-1,5-lactone 6-phosphate => 6-Phospho-D-gluconate. D-Glucono-1,5-lactone 6-phosphate + H2O <=> 6-Phospho-D-gluconate (R02035, EC 3.1.1.31). Catalysed by 6-phosphogluconolactonase: ABA45_11410.
3) 6-Phospho-D-gluconate => 2-Dehydro-3-deoxy-6-phospho-D-gluconate. 6-Phospho-D-gluconate <=> 2-Dehydro-3-deoxy-6-phospho-D-gluconate + H2O (R02036, EC 4.2.1.12). Catalysed by phosphogluconate dehydratase: ABA45_11390.
4) 2-Dehydro-3-deoxy-6-phospho-D-gluconate <=> D-Glyceraldehyde 3-phosphate + Pyruvate (R05605, EC 4.1.2.14). Catalysed by 2-dehydro-3-deoxyphosphogluconate aldolase / (4S)-4-hydroxy-2-oxoglutarate aldolase: ABA45_11405.

[Reaction sequence 5]
1) 3-Phospho-D-glycerate => 3-Phosphonooxypyruvate. 3-Phospho-D-glycerate + NAD+ <=> 3-Phosphonooxypyruvate + NADH + H+ (R01513, EC 1.1.1.95). Catalysed by D-3-phosphoglycerate dehydrogenase / 2-oxoglutarate reductase: ABA45_13160.
2) 3-Phosphonooxypyruvate => O-Phospho-L-serine. O-Phospho-L-serine + 2-Oxoglutarate <=> 3-Phosphonooxypyruvate + L-Glutamate (R04173, EC 2.6.1.52). Catalysed by phosphoserine aminotransferase: ABA45_07165.
3) O-Phospho-L-serine => L-Serine. O-Phospho-L-serine + H2O <=> L-Serine + Orthophosphate (R00582, EC 3.1.3.3). Catalysed by phosphoserine phosphatase: ABA45_13090; phosphoserine / homoserine phosphotransferase: thrH (ABA45_10160).

[Reaction sequence 6]
1) Oxaloacetate + Acetyl-CoA <=> Citrate. Citrate + CoA <=> Acetyl-CoA + H2O + Oxaloacetate (R00351, EC 2.3.3.1, 2.3.3.5). Catalysed by citrate synthase: gltA (ABA45_08145); 2-methylcitrate synthase: ABA45_10485.
2) Citrate => Isocitrate. Citrate <=> cis-Aconitate + H2O (R01325, EC 4.2.1.3). Catalysed by aconitate hydratase 2 / 2-methylisocitrate dehydratase: ABA45_11540; aconitate hydratase A / 2-methylisocitrate dehydratase: ABA45_17070. Then: Isocitrate <=> cis-Aconitate + H2O (R01900, EC 4.2.1.3). Catalysed by aconitate hydratase 2 / 2-methylisocitrate dehydratase: ABA45_11540; aconitate hydratase A / 2-methylisocitrate dehydratase: ABA45_17070. Alternatively: Citrate <=> Isocitrate (R01324, EC 4.2.1.3). Catalysed by aconitate hydratase 2 / 2-methylisocitrate dehydratase: ABA45_11540; aconitate hydratase A / 2-methylisocitrate dehydratase: ABA45_17070.
3) Isocitrate => 2-Oxoglutarate. Isocitrate + NADP+ <=> Oxalosuccinate + NADPH + H+ (R01899, EC 1.1.1.42). Catalysed by isocitrate dehydrogenase: ABA45_00415, ABA45_09305. Then: Oxalosuccinate <=> 2-Oxoglutarate + CO2 (R00268, EC 1.1.1.42). Catalysed by isocitrate dehydrogenase: ABA45_00415, ABA45_09305. Alternatively: Isocitrate + NADP+ <=> 2-Oxoglutarate + CO2 + NADPH + H+ (R00267, EC 1.1.1.42). Catalysed by isocitrate dehydrogenase: ABA45_00415, ABA45_09305.

[Reaction sequence 7]
1) Acetyl-CoA <=> Acetyl phosphate. Acetyl-CoA + Orthophosphate <=> CoA + Acetyl phosphate (R00230, EC 2.3.1.8). Catalysed by phosphate acetyltransferase: ABA45_08055.
2) Acetyl phosphate <=> Acetate. ATP + Acetate <=> ADP + Acetyl phosphate (R00315, EC 2.7.2.1). Catalysed by acetate kinase: ABA45_08060.

[Reaction sequence 8 (genes listed for only part of it)]
1) CO2 + D-Ribulose 1,5-bisphosphate => 3-Phospho-D-glycerate. Reaction R00024. No gene is listed for this step.
2) 3-Phospho-D-glycerate <=> 3-Phospho-D-glyceroyl phosphate. Reaction R01512 (ABA45_14675), as in step 3 of reaction sequence 2.
3) 3-Phospho-D-glyceroyl phosphate <=> D-Glyceraldehyde 3-phosphate. Reaction R01061 (ABA45_05475, gapA), as in step 2 of reaction sequence 2.
4) D-Glyceraldehyde 3-phosphate <=> Glycerone phosphate. Reaction R01015 (ABA45_15820), as in step 1 of reaction sequence 2.
5) D-Glyceraldehyde 3-phosphate + Glycerone phosphate <=> D-Fructose 1,6-bisphosphate. D-Fructose 1,6-bisphosphate <=> Glycerone phosphate + D-Glyceraldehyde 3-phosphate (R01068, EC 4.1.2.13). Catalysed by fructose-bisphosphate aldolase, class I: ABA45_04705; fructose-bisphosphate aldolase, class II: ABA45_14670.
6) D-Fructose 1,6-bisphosphate => D-Fructose 6-phosphate. Reaction R00762. No gene is listed for this step.
7) D-Fructose 6-phosphate + D-Glyceraldehyde 3-phosphate <=> D-Erythrose 4-phosphate + D-Xylulose 5-phosphate. Reaction R01067 (ABA45_14685), as in step 1 of reaction sequence 3.
8) D-Erythrose 4-phosphate + Glycerone phosphate => Sedoheptulose 1,7-bisphosphate. Sedoheptulose 1,7-bisphosphate <=> Glycerone phosphate + D-Erythrose 4-phosphate (R01829, EC 4.1.2.13). Catalysed by fructose-bisphosphate aldolase, class I: ABA45_04705; fructose-bisphosphate aldolase, class II: ABA45_14670.
9) From the product of step 7: D-Erythrose 4-phosphate + D-Fructose 6-phosphate <=> Sedoheptulose 7-phosphate + D-Glyceraldehyde 3-phosphate. Reaction R08575 (ABA45_05535), as in step 2 of reaction sequence 3.
10) From the product of step 8: Sedoheptulose 1,7-bisphosphate => Sedoheptulose 7-phosphate. Reaction R01845. No gene is listed for this step.
11) Sedoheptulose 7-phosphate + D-Glyceraldehyde 3-phosphate <=> D-Ribose 5-phosphate + D-Xylulose 5-phosphate. Reaction R01641 (ABA45_14685), as in step 3 of reaction sequence 3.
12) D-Ribose 5-phosphate <=> D-Ribulose 5-phosphate. Reaction R01056 (ABA45_16360), as in step 5 of reaction sequence 3.
13) From the product of step 11: D-Xylulose 5-phosphate <=> D-Ribulose 5-phosphate. Reaction R01529 (ABA45_16585), as in step 4 of reaction sequence 3.
14) D-Ribulose 5-phosphate => D-Ribulose 1,5-bisphosphate. ATP + D-Ribulose 5-phosphate <=> ADP + D-Ribulose 1,5-bisphosphate (R01523, EC 2.7.1.19). Catalysed by phosphoribulokinase: ABA45_16655.

[Reaction sequence 9 (genes listed for only part of it)]
1) beta-D-Glucose 6-phosphate => D-Glucono-1,5-lactone 6-phosphate. Reaction R02736 (ABA45_11415), as in step 1 of reaction sequence 4. Alternatively: beta-D-Glucose 6-phosphate + NAD+ <=> D-Glucono-1,5-lactone 6-phosphate + NADH + H+ (R10907, EC 1.1.1.363). Catalysed by glucose-6-phosphate 1-dehydrogenase: ABA45_11415.
2) D-Glucono-1,5-lactone 6-phosphate => 6-Phospho-D-gluconate. Reaction R02035 (ABA45_11410), as in step 2 of reaction sequence 4.
3) 6-Phospho-D-gluconate => D-Ribulose 5-phosphate. Reaction R01528 or R10221. No gene is listed for this step.
4) D-Ribulose 5-phosphate <=> D-Xylulose 5-phosphate. Reaction R01529 (ABA45_16585), as in step 4 of reaction sequence 3.
5) From the product of step 3: D-Ribulose 5-phosphate <=> D-Ribose 5-phosphate. Reaction R01056 (ABA45_16360), as in step 5 of reaction sequence 3.
6) D-Ribose 5-phosphate + D-Xylulose 5-phosphate <=> Sedoheptulose 7-phosphate + D-Glyceraldehyde 3-phosphate. Reaction R01641 (ABA45_14685), as in step 3 of reaction sequence 3.
7) Sedoheptulose 7-phosphate + D-Glyceraldehyde 3-phosphate <=> D-Erythrose 4-phosphate + D-Fructose 6-phosphate. Reaction R08575 (ABA45_05535), as in step 2 of reaction sequence 3.
8) D-Erythrose 4-phosphate + D-Xylulose 5-phosphate <=> D-Fructose 6-phosphate + D-Glyceraldehyde 3-phosphate. Reaction R01067 (ABA45_14685), as in step 1 of reaction sequence 3.
9) D-Fructose 6-phosphate <=> alpha-D-Glucose 6-phosphate. alpha-D-Glucose 6-phosphate <=> D-Fructose 6-phosphate (R13199, EC 5.3.1.9). Catalysed by glucose-6-phosphate isomerase: ABA45_02945.
10) alpha-D-Glucose 6-phosphate <=> beta-D-Glucose 6-phosphate (R02739, EC 5.3.1.9). Catalysed by glucose-6-phosphate isomerase: ABA45_02945.

[Reaction sequence 10 (genes listed for only part of it)]
1) Glycine => L-Serine. 5,10-Methylenetetrahydrofolate + Glycine + H2O <=> Tetrahydrofolate + L-Serine (R00945, EC 2.1.2.1). Catalysed by glycine hydroxymethyltransferase: glyA (ABA45_03700).
2) L-Serine => Hydroxypyruvate. L-Serine + Glyoxylate <=> Hydroxypyruvate + Glycine (R00588, EC 2.6.1.45). Catalysed by alanine-glyoxylate transaminase / serine-glyoxylate transaminase / serine-pyruvate transaminase: ABA45_01720.
3) Hydroxypyruvate => D-Glycerate. D-Glycerate + NAD+ <=> Hydroxypyruvate + NADH + H+ (R01388, EC 1.1.1.29). Catalysed by glycerate dehydrogenase: ABA45_15005.
4) D-Glycerate => 2-Phospho-D-glycerate. Reaction R08572. No gene is listed for this step.
5) 2-Phospho-D-glycerate <=> Phosphoenolpyruvate. Reaction R00658 (eno), as in step 5 of reaction sequence 2.
6) Phosphoenolpyruvate => Oxaloacetate. Orthophosphate + Oxaloacetate <=> H2O + Phosphoenolpyruvate + CO2 (R00345, EC 4.1.1.31). Catalysed by phosphoenolpyruvate carboxylase: ABA45_12470.
7) Oxaloacetate <=> (S)-Malate. Reaction R00342. No gene is listed for this step.
8) (S)-Malate => L-Malyl-CoA. Reaction R01256. No gene is listed for this step.
9) L-Malyl-CoA <=> Glyoxylate. Reaction R00473. No gene is listed for this step.
10) Glyoxylate => Glycine. Reaction R00588 (ABA45_01720), as in step 2 of reaction sequence 10.

[Reaction sequence 11 (genes listed for only part of it)]
1) Acetyl-CoA + Oxaloacetate <=> Citrate. Reaction R00351 (gltA, ABA45_10485), as in step 1 of reaction sequence 6.
2) Citrate => cis-Aconitate. Reaction R01325 (ABA45_11540, ABA45_17070), as in step 2 of reaction sequence 6.
3) cis-Aconitate => Isocitrate. Reaction R01900 (ABA45_11540, ABA45_17070), as in step 2 of reaction sequence 6.
4) Isocitrate => Glyoxylate. Isocitrate <=> Succinate + Glyoxylate (R00479, EC 4.1.3.1). Catalysed by isocitrate/methylisocitrate lyase: ABA45_16440.
5) Acetyl-CoA + Glyoxylate <=> (S)-Malate. (S)-Malate + CoA <=> Acetyl-CoA + H2O + Glyoxylate (R00472, EC 2.3.3.9). Catalysed by malate synthase: ABA45_11485.
6) (S)-Malate <=> Oxaloacetate. Reaction R00342. No gene is listed for this step.

[Further reactions]
- Acetyl-CoA => Malonyl-CoA. ATP + Acetyl-CoA + HCO3- <=> ADP + Orthophosphate + Malonyl-CoA (R00742, EC 6.4.1.2). Catalysed by acetyl-CoA carboxylase, biotin carboxylase subunit: ABA45_16390; acetyl-CoA carboxylase carboxyl transferase subunit alpha: ABA45_06660; acetyl-CoA carboxylase carboxyl transferase subunit beta: ABA45_10060; acetyl-CoA carboxylase biotin carboxyl carrier protein: ABA45_16385.
- 3-Hydroxypropionyl-CoA => Propenoyl-CoA. 3-Hydroxypropionyl-CoA <=> Propenoyl-CoA + H2O (R03045, EC 4.2.1.17). Catalysed by 3-hydroxyacyl-CoA dehydrogenase / enoyl-CoA hydratase / 3-hydroxybutyryl-CoA epimerase / enoyl-CoA isomerase: fadB (ABA45_08125).
- Crotonoyl-CoA <=> (S)-3-Hydroxybutanoyl-CoA. (S)-3-Hydroxybutanoyl-CoA <=> Crotonoyl-CoA + H2O (R03026, EC 4.2.1.150, 4.2.1.17). Catalysed by short-chain-enoyl-CoA hydratase: ABA45_01710, ABA45_05220; 3-hydroxyacyl-CoA dehydrogenase / enoyl-CoA hydratase / 3-hydroxybutyryl-CoA epimerase / enoyl-CoA isomerase: fadB.
- (S)-3-Hydroxybutanoyl-CoA <=> Acetoacetyl-CoA. (S)-3-Hydroxybutanoyl-CoA + NAD+ <=> Acetoacetyl-CoA + NADH + H+ (R01975, EC 1.1.1.35). Catalysed by 3-hydroxyacyl-CoA dehydrogenase / enoyl-CoA hydratase / 3-hydroxybutyryl-CoA epimerase / enoyl-CoA isomerase: fadB; 3-hydroxyacyl-CoA dehydrogenase: ABA45_15035.
- Acetoacetyl-CoA <=> Acetyl-CoA. 2 Acetyl-CoA <=> CoA + Acetoacetyl-CoA (R00238, EC 2.3.1.9). Catalysed by acetyl-CoA C-acetyltransferase: ABA45_12120, ABA45_12640, ABA45_15265.
- Pyruvate => Phosphoenolpyruvate. ATP + Pyruvate + H2O <=> AMP + Phosphoenolpyruvate + Orthophosphate (R00199, EC 2.7.9.2). Catalysed by pyruvate, water dikinase: ABA45_11660.
- Succinate <=> Succinyl-CoA. ATP + Succinate + CoA <=> ADP + Orthophosphate + Succinyl-CoA (R00405, EC 6.2.1.5). Catalysed by succinyl-CoA synthetase alpha subunit: ABA45_08190.
- Acetoacetyl-CoA <=> (R)-3-Hydroxybutanoyl-CoA. (R)-3-Hydroxybutanoyl-CoA + NADP+ <=> Acetoacetyl-CoA + NADPH + H+ (R01977, EC 1.1.1.36). Catalysed by acetoacetyl-CoA reductase: ABA45_11515.
- (R)-3-Hydroxybutanoyl-CoA <=> Crotonoyl-CoA. (R)-3-Hydroxybutanoyl-CoA <=> Crotonoyl-CoA + H2O (R03027, EC 4.2.1.55). Catalysed by 3-hydroxybutyryl-CoA dehydratase: ABA45_11510.
- D-Fructose 6-phosphate => D-Fructose 1,6-bisphosphate. ATP + D-Fructose 6-phosphate <=> ADP + D-Fructose 1,6-bisphosphate (R00756, EC 2.7.1.11). Catalysed by ATP-dependent phosphofructokinase / diphosphate-dependent phosphofructokinase: ABA45_04270.
- Glyoxylate + L-Glutamate => 2-Oxoglutarate + Glycine. Glycine + 2-Oxoglutarate <=> Glyoxylate + L-Glutamate (R00372, EC 2.6.1.44). Catalysed by alanine-glyoxylate transaminase / serine-glyoxylate transaminase / serine-pyruvate transaminase: ABA45_01720.
- Glyoxylate => Glycine. L-Alanine + Glyoxylate <=> Pyruvate + Glycine (R00369, EC 2.6.1.44). Catalysed by alanine-glyoxylate transaminase / serine-glyoxylate transaminase / serine-pyruvate transaminase: ABA45_01720.
- Glycine => Ammonia. Glycine + Tetrahydrofolate + NAD+ <=> 5,10-Methylenetetrahydrofolate + Ammonia + CO2 + NADH + H+ (R01221, EC 1.4.1.27). Catalysed by dihydrolipoyl dehydrogenase: ABA45_08180, ABA45_16485; glycine cleavage system H protein: ABA45_03560.
- Acetate => Acetyl-CoA. ATP + Acetate + CoA <=> AMP + Diphosphate + Acetyl-CoA (R00235, EC 6.2.1.1). Catalysed by acetyl-CoA synthetase: ABA45_12220, ABA45_12430.
- 5,10-Methylenetetrahydrofolate => 5-Methyltetrahydrofolate. 5-Methyltetrahydrofolate + NAD+ <=> 5,10-Methylenetetrahydrofolate + NADH + H+ (R07168, EC 1.5.1.54). Catalysed by methylenetetrahydrofolate reductase (NADH): ABA45_14705.
- 3-Oxopropanoate => Acetyl-CoA. 3-Oxopropanoate + CoA + NAD+ <=> Acetyl-CoA + CO2 + NADH + H+ (R00705, EC 1.2.1.18, 1.2.1.27). Catalysed by malonate-semialdehyde dehydrogenase (acetylating) / methylmalonate-semialdehyde dehydrogenase: ABA45_12260, ABA45_16185.
- 3-Oxopropanoate => Acetyl-CoA. 3-Oxopropanoate + CoA + NADP+ <=> Acetyl-CoA + CO2 + NADPH + H+ (R00706, EC 1.2.1.18). Catalysed by malonate-semialdehyde dehydrogenase (acetylating) / methylmalonate-semialdehyde dehydrogenase: ABA45_12260, ABA45_16185.
- Oxaloacetate => Phosphoenolpyruvate. ATP + Oxaloacetate <=> ADP + Phosphoenolpyruvate + CO2 (R00341, EC 4.1.1.49). Catalysed by phosphoenolpyruvate carboxykinase (ATP): ABA45_17205.
- (S)-Malate <=> Pyruvate + CO2. (S)-Malate + NADP+ <=> Pyruvate + CO2 + NADPH + H+ (R00216, EC 1.1.1.40). Catalysed by malate dehydrogenase (oxaloacetate-decarboxylating)(NADP+): ABA45_03620.
- Dihydrolipoylprotein => Lipoylprotein. Dihydrolipoylprotein + NAD+ <=> Lipoylprotein + NADH + H+ (R03815, EC 1.8.1.4). Catalysed by dihydrolipoyl dehydrogenase: ABA45_08180, ABA45_16485.
- L-Serine => O-Acetyl-L-serine. L-Serine + Acetyl-CoA <=> O-Acetyl-L-serine + CoA (R00586, EC 2.3.1.30). Catalysed by serine O-acetyltransferase: ABA45_07995.
- D-Ribose 5-phosphate <=> 5-Phospho-alpha-D-ribose 1-diphosphate. ATP + D-Ribose 5-phosphate <=> AMP + 5-Phospho-alpha-D-ribose 1-diphosphate (R01049, EC 2.7.6.1). Catalysed by ribose-phosphate pyrophosphokinase: ABA45_04465.
- Pyruvate => Acetyl-CoA. Pyruvate + CoA + NAD+ <=> Acetyl-CoA + CO2 + NADH + H+ (R00209, EC 1.2.1.104). Catalysed by pyruvate dehydrogenase E1 component: aceE (ABA45_15715); dihydrolipoyl dehydrogenase: ABA45_08180, ABA45_16485; pyruvate dehydrogenase E2 component (dihydrolipoyllysine-residue acetyltransferase): ABA45_15710.
- (S)-3-Hydroxybutanoyl-CoA <=> Acetoacetyl-CoA. (S)-3-Hydroxybutanoyl-CoA + NADP+ <=> Acetoacetyl-CoA + NADPH + H+ (R01976, EC 1.1.1.157). Catalysed by 3-hydroxybutyryl-CoA dehydrogenase: ABA45_15605.
- 2-Oxoglutarate => Succinyl-CoA. 2-Oxoglutarate + CoA + NAD+ <=> Succinyl-CoA + CO2 + NADH + H+ (R08549, EC 1.2.1.105). Catalysed by 2-oxoglutarate dehydrogenase E1 component: ABA45_08170; dihydrolipoyl dehydrogenase: ABA45_08180, ABA45_16485; 2-oxoglutarate dehydrogenase E2 component (dihydrolipoamide succinyltransferase): ABA45_08175.
- alpha-D-Glucose 6-phosphate <=> beta-D-Fructose 6-phosphate (R02740, EC 5.3.1.9). Catalysed by glucose-6-phosphate isomerase: ABA45_02945.
- L-Serine => Ammonia + Pyruvate. L-Serine <=> Pyruvate + Ammonia (R00220, EC 4.3.1.17, 4.3.1.19). Catalysed by L-serine dehydratase: ABA45_02065; threonine dehydratase: ABA45_16355.
- Ammonia => Carbamoyl phosphate. ATP + Ammonia + HCO3- <=> ADP + Carbamoyl phosphate + H2O (R00150, EC 2.7.2.2). Catalysed by carbamate kinase: ABA45_00960.
- Formate => CO2. Formate + NAD+ <=> H+ + CO2 + NADH (R00519, EC 1.17.1.9). Catalysed by formate dehydrogenase major subunit: ABA45_00520; formate dehydrogenase iron-sulfur subunit: ABA45_00515; formate dehydrogenase subunit gamma: ABA45_00510.
- Formaldehyde => Formate. S-Formylglutathione + H2O <=> Formate + Glutathione (R00527, EC 3.1.2.12). Catalysed by S-formylglutathione hydrolase: ABA45_00765.
- Formaldehyde => Formate. Formaldehyde + NAD+ + H2O <=> Formate + NADH + H+ (R00604, EC 1.2.1.46). Catalysed by glutathione-independent formaldehyde dehydrogenase: ABA45_02055.
- Formaldehyde => Formate. S-(Hydroxymethyl)glutathione + NAD+ <=> S-Formylglutathione + NADH + H+ (R06983, EC 1.1.1.284). Catalysed by S-(hydroxymethyl)glutathione dehydrogenase / alcohol dehydrogenase: ABA45_01150.

Name of this pathway: Carbon metabolism - Marinobacter psychrophilus
KEGG pathway mpq01200
Class: Pathway map

[Modules complete in this genome]
- Serine biosynthesis, glycerate-3P => serine (M00020)
- Citrate cycle, first carbon oxidation, oxaloacetate => 2-oxoglutarate (M00010)
- Glycolysis, core module involving three-carbon compounds (M00002)
- PRPP biosynthesis, ribose-5P => PRPP (M00005)
- Pentose phosphate pathway, non-oxidative phase, fructose-6P => ribose-5P (M00007)
- Entner-Doudoroff pathway, glucose-6P => glyceraldehyde-3P + pyruvate (M00008)
- Phosphate acetyltransferase-acetate kinase pathway, acetyl-CoA => acetate (M00579)
- Pyruvate oxidation, pyruvate => acetyl-CoA (M00307)
- Methylcitrate cycle (M00982)
